Methane metabolism in Clostridium clostridioforme 2 1 49FAA
Subsystem of AGORA2 Clostridium clostridioforme 2 1 49FAA, a genome-scale metabolic model of Clostridium clostridioforme 2 1 49FAA, version 2.01. It holds 5 reactions and 9 genes.

reaction | equation | compartment | EC | gene rule | PMID
6-phospho-3-hexuloisomerase | D-arabino-6-Phospho-hex-3-ulose <=> D-Fructose 6-phosphate | cytosol | 5.3.1.27 | (HMPREF9467_RS03525 or WP_002583800.1) or (WP_002588174.1 or HMPREF9467_RS25260 or WP_003524341.1 or WP_002588454.1) | -
Coenzyme B:coenzyme M:methanophenazine oxidoreductase | CoM-S-S-CoB + Dihydromethanophenazine <=> Coenzyme B + Coenzyme M + Methanophenazine | cytosol | 1.8.98.1 | WP_038260358.1 | -
alpha,beta-Dihydroxyethyl-TPP:formaldehyde glycolaldehydetransferase | alpha,beta-Dihydroxyethyl-ThDP + formaldehyde <=> glycerone + H+ + Thiamine diphosphate | cytosol | - | WP_002594030.1 | -
D-Xylulose-5-phosphate:formaldehyde glycolaldehydetransferase | formaldehyde + D-xylulose 5-phosphate(2-) <=> glycerone + Glyceraldehyde 3-phosphate | cytosol | - | WP_002594030.1 | -
5,10-Methylenetetrahydromethanopterin: NADP+ Oxidoreductase | 5,10-Methylenetetrahydromethanopterin + NADP+ <=> 5,10-Methenyl-5,6,7,8-tetrahydromethanopterin + NADPH | cytosol | - | WP_002583630.1 | -

Genes: HMPREF9467_RS03525, WP_002583800.1, WP_002588174.1, HMPREF9467_RS25260, WP_003524341.1, WP_002588454.1, WP_038260358.1, WP_002594030.1, WP_002583630.1